Pathway: Ribosome - Tenericutes bacterium MO-XQ
KEGG pathway tbm03010
Organism: Tenericutes bacterium MO-XQ (Prokaryotes > Bacteria > Mycoplasmatota > unclassified Tenericutes)
The steps and any description are KEGG's general ones. This genome's genes are matched to them by orthology.
Class: Genetic Information Processing > Translation

## Genes
- BK010_06565: hypothetical protein [K02945]
- BK010_07865: 30S ribosomal protein S2 [K02967]
- BK010_01230: 30S ribosomal protein S3 [K02982]
- BK010_08045: 30S ribosomal protein S4 [K02986]
- BK010_08555: 30S ribosomal protein S4 [K02986]
- BK010_01285: 30S ribosomal protein S5 [K02988]
- BK010_01715: 30S ribosomal protein S6 [K02990]
- BK010_01680: 30S ribosomal protein S7 [K02992]
- BK010_01270: 30S ribosomal protein S8 [K02994]
- BK010_01510: 30S ribosomal protein S9 [K02996]
- BK010_01195: 30S ribosomal protein S10 [K02946]
- BK010_01330: 30S ribosomal protein S11 [K02948]
- BK010_01675: 30S ribosomal protein S12 [K02950]
- BK010_01325: 30S ribosomal protein S13 [K02952]
- BK010_01265: 30S ribosomal protein S14 [K02954]
- BK010_05415: 30S ribosomal protein S15 [K02956]
- BK010_08000: 30S ribosomal protein S16 [K02959]
- BK010_08510: 30S ribosomal protein S16 [K02959]
- BK010_01245: 30S ribosomal protein S17 [K02961]
- BK010_01725: 30S ribosomal protein S18 [K02963]
- BK010_01220: 30S ribosomal protein S19 [K02965]
- BK010_02840: 30S ribosomal protein S20 [K02968]
- BK010_02315: 30S ribosomal protein S21 [K02970]
- BK010_01610: 50S ribosomal protein L1 [K02863]
- BK010_01215: 50S ribosomal protein L2 [K02886]
- BK010_01200: 50S ribosomal protein L3 [K02906]
- BK010_01205: 50S ribosomal protein L4 [K02926]
- BK010_01260: 50S ribosomal protein L5 [K02931]
- BK010_01275: 50S ribosomal protein L6 [K02933]
- BK010_01620: 50S ribosomal protein L7/L12 [K02935]
- BK010_01615: 50S ribosomal protein L10 [K02864]
- BK010_01605: 50S ribosomal protein L11 [K02867]
- BK010_01505: 50S ribosomal protein L13 [K02871]
- BK010_01250: 50S ribosomal protein L14 [K02874]
- BK010_01295: 50S ribosomal protein L15 [K02876]
- BK010_01235: 50S ribosomal protein L16 [K02878]
- BK010_01340: 50S ribosomal protein L17 [K02879]
- BK010_01280: 50S ribosomal protein L18 [K02881]
- BK010_07980: 50S ribosomal protein L19 [K02884]
- BK010_08490: 50S ribosomal protein L19 [K02884]
- BK010_05175: 50S ribosomal protein L20 [K02887]
- BK010_05055: 50S ribosomal protein L21 [K02888]
- BK010_01225: 50S ribosomal protein L22 [K02890]
- BK010_01210: 50S ribosomal protein L23 [K02892]
- BK010_01255: 50S ribosomal protein L24 [K02895]
- BK010_05395: hypothetical protein [K02897]
- BK010_05065: 50S ribosomal protein L27 [K02899]
- BK010_06795: 50S ribosomal protein L28 [K02902]
- BK010_01240: 50S ribosomal protein L29 [K02904]
- BK010_01290: 50S ribosomal protein L30 [K02907]
- BK010_01040: 50S ribosomal protein L31 [K02909]
- BK010_05820: 50S ribosomal protein L32 [K02911]
- BK010_05765: 50S ribosomal protein L33 [K02913]
- BK010_10325: 50S ribosomal protein L34 [K02914]
- BK010_05170: 50S ribosomal protein L35 [K02916]
- BK010_01320: 50S ribosomal protein L36 [K02919]
- BK010_01100: 16S ribosomal RNA [K01977]
- BK010_07825: 16S ribosomal RNA [K01977]
- BK010_07820: 23S ribosomal RNA [K01980]
- BK010_01105: 23S ribosomal RNA [K01980]
- rrf (BK010_01110): 5S ribosomal RNA [K01985]
- rrf (BK010_07815): 5S ribosomal RNA [K01985]
